blankName (saracardoso/Metabolic_Models): Transport reactions (part 13 of 20)
Organism: Homo sapiens
4034 reactions and 586 genes.

- 10-formyl-THF [cytosol] => 10-formyl-THF [mitochondria]. 10-Formyltetrahydrofolate Mitochondrial Transport via Diffusion, no gene assigned. PMID 11375437. Closed in the default model.
- 5-hydroxy-L-tryptophan [cytosol] + ATP [cytosol] + H2O [cytosol] => 5-hydroxy-L-tryptophan [extracellular] + ADP [cytosol] + H+ [cytosol] + Pi [cytosol]. 5-Hydroxy-L-Tryptophan Secretion via Secretory Vesicle (ATP Driven) (EC 1.13.11.52), encoded by SLC18A1 or SLC18A2. PMID 12827358, 15383652. Closed in the default model.
- provitamin D3 [endoplasmic reticulum] => provitamin D3 [cytosol]. Cholesterol Precursor Intracellular Transport, no gene assigned. Closed in the default model.
- ATP [cytosol] + H2O [cytosol] + provitamin D3 [cytosol] => ADP [cytosol] + H+ [cytosol] + Pi [cytosol] + provitamin D3 [extracellular]. Transport of Cholesta-5, 7-Dien-3Beta-Ol, Active Transport (EC 3.1.1.4), no gene assigned. Closed in the default model.
- provitamin D3 [cytosol] <=> provitamin D3 [extracellular]. Transport of Cholesta-5, 7-Dien-3Beta-Ol, Diffusion (EC 3.1.1.4), no gene assigned.
- acetyl-CoA [cytosol] <=> acetyl-CoA [endoplasmic reticulum]. Acetyl Coenzyme A Transport, encoded by SLC33A1.
- (7Z,10Z,13Z,16Z)-docosatetraenoyl-CoA [cytosol] <=> (7Z,10Z,13Z,16Z)-docosatetraenoyl-CoA [peroxisome]. Fatty Acid Intracellular Transport, no gene assigned.
- adrenaline [cytosol] + ATP [cytosol] + H2O [cytosol] => ADP [cytosol] + adrenaline [extracellular] + H+ [cytosol] + Pi [cytosol]. Adrenaline Secretion via Secretory Vesicle (ATP Driven), encoded by SLC18A1 or SLC18A2. PMID 12827358, 15383652. Closed in the default model.
- ATP [cytosol] + H2O [cytosol] => ADP [cytosol] + H+ [lysosome] + Pi [cytosol]. V-Type ATPase, H+ Transporting, Lysosomal (EC 3.6.3.14), encoded by ((ATP6V0A4 and ATP6V0E1 and ATP6V0B and ATP6V0D2 and ATP6V0C) or (ATP6V0E1 and ATP6V0B and ATP6V0D2 and ATP6V0A2 and ATP6V0C) or (ATP6V0A4 and ATP6V0E1 and ATP6V0B and ATP6V0D1 and ATP6V0C) or (ATP6V0A1 and ATP6V0E1 and ATP6V0B and ATP6V0D2 and ATP6V0C) or (ATP6V0A1 and ATP6V0E1 and ATP6V0B and ATP6V0D1 and ATP6V0C) or (TCIRG1 and ATP6V0E1 and ATP6V0B and ATP6V0D1 and ATP6V0C) or (ATP6V0E1 and ATP6V0B and ATP6V0D1 and ATP6V0A2 and ATP6V0C) or (TCIRG1 and ATP6V0E1 and ATP6V0B and ATP6V0D2 and ATP6V0C)) and ((ATP6V1H and ATP6V1D and ATP6V1A and ATP6V1F and ATP6V1G1 and ATP6V1B2 and ATP6V1C1 and ATP6V1E2) or (ATP6V1H and ATP6V1D and ATP6V1A and ATP6V1B1 and ATP6V1F and ATP6V1G1 and ATP6V1C1 and ATP6V1E2) or (ATP6V1H and ATP6V1D and ATP6V1A and ATP6V1F and ATP6V1G1 and ATP6V1C2 and ATP6V1B2 and ATP6V1E2) or (ATP6V1H and ATP6V1D and ATP6V1A and ATP6V1F and ATP6V1E1 and ATP6V1G1 and ATP6V1B2 and ATP6V1C1) or (ATP6V1H and ATP6V1D and ATP6V1A and ATP6V1B1 and ATP6V1F and ATP6V1E1 and ATP6V1G1 and ATP6V1C1) or (ATP6V1H and ATP6V1D and ATP6V1A and ATP6V1F and ATP6V1B2 and ATP6V1C1 and ATP6V1G2 and ATP6V1E2) or (ATP6V1H and ATP6V1D and ATP6V1A and ATP6V1F and ATP6V1C2 and ATP6V1B2 and ATP6V1G2 and ATP6V1E2) or (ATP6V1H and ATP6V1D and ATP6V1A and ATP6V1F and ATP6V1E1 and ATP6V1B2 and ATP6V1C1 and ATP6V1G2) or (ATP6V1H and ATP6V1D and ATP6V1A and ATP6V1B1 and ATP6V1F and ATP6V1E1 and ATP6V1G3 and ATP6V1C1) or (ATP6V1H and ATP6V1D and ATP6V1A and ATP6V1F and ATP6V1C2 and ATP6V1B2 and ATP6V1G3 and ATP6V1E2) or (ATP6V1H and ATP6V1D and ATP6V1A and ATP6V1B1 and ATP6V1F and ATP6V1E1 and ATP6V1C2 and ATP6V1G2) or (ATP6V1H and ATP6V1D and ATP6V1A and ATP6V1B1 and ATP6V1F and ATP6V1C2 and ATP6V1G2 and ATP6V1E2) or (ATP6V1H and ATP6V1D and ATP6V1A and ATP6V1B1 and ATP6V1F and ATP6V1E1 and ATP6V1C1 and ATP6V1G2) or (ATP6V1H and ATP6V1D and ATP6V1A and ATP6V1F and ATP6V1B2 and ATP6V1G3 and ATP6V1C1 and ATP6V1E2) or (ATP6V1H and ATP6V1D and ATP6V1A and ATP6V1F and ATP6V1E1 and ATP6V1B2 and ATP6V1G3 and ATP6V1C1) or (ATP6V1H and ATP6V1D and ATP6V1A and ATP6V1B1 and ATP6V1F and ATP6V1C1 and ATP6V1G2 and ATP6V1E2) or (ATP6V1H and ATP6V1D and ATP6V1A and ATP6V1B1 and ATP6V1F and ATP6V1G3 and ATP6V1C1 and ATP6V1E2) or (ATP6V1H and ATP6V1D and ATP6V1A and ATP6V1F and ATP6V1E1 and ATP6V1C2 and ATP6V1B2 and ATP6V1G3) or (ATP6V1H and ATP6V1D and ATP6V1A and ATP6V1F and ATP6V1E1 and ATP6V1C2 and ATP6V1B2 and ATP6V1G2) or (ATP6V1H and ATP6V1D and ATP6V1A and ATP6V1B1 and ATP6V1F and ATP6V1E1 and ATP6V1C2 and ATP6V1G3) or (ATP6V1H and ATP6V1D and ATP6V1A and ATP6V1B1 and ATP6V1F and ATP6V1C2 and ATP6V1G3 and ATP6V1E2) or (ATP6V1H and ATP6V1D and ATP6V1A and ATP6V1B1 and ATP6V1F and ATP6V1G1 and ATP6V1C2 and ATP6V1E2) or (ATP6V1H and ATP6V1D and ATP6V1A and ATP6V1B1 and ATP6V1F and ATP6V1E1 and ATP6V1G1 and ATP6V1C2) or (ATP6V1H and ATP6V1D and ATP6V1A and ATP6V1F and ATP6V1E1 and ATP6V1G1 and ATP6V1C2 and ATP6V1B2)). PMID 10224039, 12628346.
- benzoate [extracellular] <=> benzoate [cytosol]. Benzoate Transport (Diffusion) (EC 3.5.1.6), no gene assigned.
- benzoate [cytosol] <=> benzoate [endoplasmic reticulum]. Benzene Transporter, Endoplasmic Reticulum, no gene assigned.
- benzoate [cytosol] => benzoate [mitochondria]. Intracellular Transport of Benzoate, no gene assigned. Closed in the default model.
- CDP-diacylglycerol-LD-PI pool [cytosol] => CDP-diacylglycerol-LD-PI pool [mitochondria]. Intracellular Transport (EC 1.1.1.197), no gene assigned. Closed in the default model.
- (7Z,10Z,13Z,16Z,19Z)-docosapentaenoyl-CoA [cytosol] => (7Z,10Z,13Z,16Z,19Z)-docosapentaenoyl-CoA [peroxisome]. Fatty Acid Intracellular Transport, no gene assigned. Closed in the default model.
- ceramide-1P pool [cytosol] => ceramide-1P pool [extracellular]. Crmp Hs Transport (EC 2.7.7.15), no gene assigned. PMID 15585321. Closed in the default model.
- 4,8-dimethylnonanoylcarnitine [peroxisome] => 4,8-dimethylnonanoylcarnitine [mitochondria]. Carnitine Transport Peroxisome to Mitochondria, no gene assigned. PMID 12814641, 15464416. Closed in the default model.
- glycochenodeoxycholate [peroxisome] <=> glycochenodeoxycholate [cytosol]. Bile Acid Intracellular Transport (EC 1.14.19.1), no gene assigned.
- glycochenodeoxycholate [cytosol] + lepidimoide [cytosol] => glycochenodeoxycholate [extracellular] + lepidimoide [extracellular]. MAR01859, no gene assigned. Closed in the default model.
- glycochenodeoxycholate [extracellular] <=> glycochenodeoxycholate [cytosol]. Bile Acid Intracellular Transport (EC 1.14.19.1), no gene assigned.
- dihydrofolate [cytosol] => dihydrofolate [mitochondria]. Dihydrofolate Reversible Mitochondrial Transport (EC 2.8.2.2), no gene assigned. PMID 11375437. Closed in the default model.
- farnesyl-PP [peroxisome] => farnesyl-PP [cytosol]. Lipid, Flip-Flop Intracellular Transport (EC 6.3.2.17), no gene assigned. PMID 12840657. Closed in the default model.
- farnesyl-PP [cytosol] <=> farnesyl-PP [endoplasmic reticulum]. Transport of Farnesyl Diphosphate into the Endoplasmic Reticulum, no gene assigned.
- farnesyl-PP [peroxisome] <=> farnesyl-PP [endoplasmic reticulum]. Lipid, Flip-Flop Intracellular Transport (EC 6.3.2.17), no gene assigned. PMID 12121718, 12840657, 14713247.
- Ley Glycolipid [extracellular] => Ley Glycolipid [cytosol]. Blood Group Intracellular Transport, no gene assigned. Closed in the default model.
- Ley Glycolipid [Golgi apparatus] => Ley Glycolipid [cytosol]. Blood Group Intracellular Transport, no gene assigned. Closed in the default model.
- Leb Glycolipid [extracellular] <=> Leb Glycolipid [cytosol]. Blood Group Intracellular Transport, no gene assigned.
- Leb Glycolipid [Golgi apparatus] <=> Leb Glycolipid [cytosol]. Blood Group Intracellular Transport (EC 3.2.1.51), no gene assigned.
- Galactosyl Glucosyl Ceramide [cytosol] <=> Galactosyl Glucosyl Ceramide [Golgi apparatus]. Transport of Galactosyl Glucosyl Ceramide (EC 3.2.1.23), no gene assigned.
- Galactosyl Glucosyl Ceramide [cytosol] <=> Galactosyl Glucosyl Ceramide [lysosome]. Transport of Galactosyl Glucosyl Ceramide (EC 3.2.1.23), no gene assigned.
- glycocholate [peroxisome] => glycocholate [cytosol]. Bile Acid Intracellular Transport, no gene assigned. Closed in the default model.
- glycocholate [cytosol] + lepidimoide [cytosol] => glycocholate [extracellular] + lepidimoide [extracellular]. MAR01852, encoded by SLC10A1. PMID 15975683. Closed in the default model.
- glycocholate [extracellular] + HCO3- [cytosol] => glycocholate [cytosol] + HCO3- [extracellular]. MAR08879, encoded by SLCO1A2 or SLCO1B3 or SLCO1B1. Closed in the default model.
- glycocholate [extracellular] => glycocholate [cytosol]. Bile Acid Intracellular Transport (EC 2.4.1.88), no gene assigned. Closed in the default model.
- GDP [cytosol] <=> GDP [Golgi apparatus]. Transport of Guanosine-5'-Diphosphate (EC 2.1.2.10), no gene assigned.
- (S)-Glycerate [cytosol] => (S)-Glycerate [extracellular]. Secretion of L-Glycerate (EC 1.2.3.5), no gene assigned. PMID 9604805.
- (2E)-hexadecenoyl-CoA [cytosol] => (2E)-hexadecenoyl-CoA [peroxisome]. Transport of Trans-Hexadec-2-Enoyl Coenzyme A, no gene assigned. Closed in the default model.
- ATP [cytosol] + H2O [cytosol] + K+ [extracellular] => ADP [cytosol] + H+ [extracellular] + K+ [cytosol] + Pi [cytosol]. H+/K+ Gastric/Non-Gastric P-ATPase And ABC ATPase (EC 3.6.3.10), encoded by ATP4A and ATP4B. PMID 2160952, 7900835. Closed in the default model.
- HMG-CoA [cytosol] => HMG-CoA [peroxisome]. Hydroxymethylglutaryl Coenzyme A Reversible Peroxisomal Transport, no gene assigned. PMID 14713247. Closed in the default model.
- H+ [cytosol] => H+ [endoplasmic reticulum]. H Transporter, Endoplasmic Reticulum, no gene assigned. Closed in the default model.
- H+ [cytosol] => H+ [peroxisome]. H Transporter, Peroxisome, no gene assigned. Closed in the default model.
- lactose [Golgi apparatus] => lactose [extracellular]. Lactose Transport from Golgi to Extracellular (Via Vesicle) (EC 1.14.13.9), no gene assigned. Closed in the default model.
- ATP [cytosol] + H2O [cytosol] + lipoic acid [extracellular] + Na+ [extracellular] => ADP [cytosol] + H+ [cytosol] + lipoic acid [cytosol] + Na+ [cytosol] + Pi [cytosol]. Transport of Lipoate  via Sodium Symport, encoded by SLC5A6. PMID 10329687, 10334869, 12646417, 15561972, 9516450.
- 2-lysolecithin pool [extracellular] => 2-lysolecithin pool [cytosol]. Lysophosphatidylcholine Transport, no gene assigned. PMID 9430701. Closed in the default model.
- 1-acylglycerol-3P pool [extracellular] <=> 1-acylglycerol-3P pool [cytosol]. Monoacylglycerol 2 Transport (EC 1.2.1.5), no gene assigned. PMID 10344773.
- Na+ [extracellular] => Na+ [cytosol]. Sodium Transport (Uniport), encoded by SLC5A1 or SLC5A5 or SLC5A3. PMID 10893432, 11024018, 11034615, 12679487, 12748858, 1372904, 15546855, 2490366, 7537337, 7789985, 8063771, 8559252, 8806637, 9341168. Closed in the default model.
- Na+ [cytosol] + NH4+ [extracellular] => Na+ [extracellular] + NH4+ [cytosol]. Sodium/Ammonium Proton Antiporter, encoded by SLC9A3 or SLC9A1 or SLC9A2. PMID 10444453, 12845533, 2536298, 2581505, 7631746, 8199403, 8595899. Closed in the default model.
- H+ [extracellular] + NH4+ [cytosol] => H+ [cytosol] + NH4+ [extracellular]. Transport of Ammonium ion via Proton Antiport (EC 2.7.4.6), encoded by RHAG or RHBG. PMID 10444453, 11024028, 12920597, 1417776, 14966114, 15284342, 8595899. Closed in the default model.
- octanoyl-CoA [cytosol] => octanoyl-CoA [peroxisome]. Fatty Acid Intracellular Transport, no gene assigned. Closed in the default model.
- oxalate [peroxisome] => oxalate [cytosol]. Oxalate Transport Out of Peroxisome (EC 4.1.1.23), no gene assigned. PMID 15240345. Closed in the default model.
- phosphatidate-LD-TAG pool [cytosol] => phosphatidate-LD-TAG pool [nucleus]. Phosphatidate Transport, Nuclear, no gene assigned. Closed in the default model.
- ATP [cytosol] + H2O [cytosol] + PC-LD pool [mitochondria] => ADP [cytosol] + H+ [cytosol] + PC-LD pool [cytosol] + Pi [cytosol]. Phosphatidylcholine Flippase (EC 3.6.3.1), encoded by ATP10A. PMID 10856717, 11353404. Closed in the default model.
- ATP [cytosol] + H2O [cytosol] + PC-LD pool [cytosol] => ADP [cytosol] + H+ [cytosol] + PC-LD pool [extracellular] + Pi [cytosol]. MAR00476, encoded by ABCB4 or ABCA1. PMID 16858612. Closed in the default model.
- PC-LD pool [cytosol] <=> PC-LD pool [Golgi apparatus]. MAR00734, no gene assigned.
- PC-LD pool [cytosol] => PC-LD pool [extracellular]. Transport of Phosphatidylcholine, no gene assigned.
- PC-LD pool [cytosol] => PC-LD pool [nucleus]. Phosphatidylcholine Scramblase, no gene assigned. Closed in the default model.
- Phytanate [extracellular] <=> Phytanate [cytosol]. Fatty Acid Transport via Diffusion (EC 1.14.99.1), no gene assigned.
- Pi [endoplasmic reticulum] <=> Pi [cytosol]. Phosphate Transport, Endoplasmic Reticulum, encoded by SLC37A4. PMID 11879177.
- Pi [cytosol] <=> Pi [peroxisome]. Phosphate Transporter, Peroxisome (EC 2.4.1.198), no gene assigned.
- 2(S)-pristanal [peroxisome] <=> 2(S)-pristanal [cytosol]. Transport of Pristanal, Peroxisomal, no gene assigned.
- pristanic acid [peroxisome] => pristanic acid [cytosol]. Transport of Pristanic Acid, Peroxisomal (EC 1.13.11.27), no gene assigned. Closed in the default model.
- ATP [cytosol] + H2O [cytosol] + pristanic acid [cytosol] => ADP [cytosol] + H+ [cytosol] + Pi [cytosol] + pristanic acid [extracellular]. Transport (ATP-Dependent) into Extracellular Space, no gene assigned. PMID 9831619, 5555776, 23104810.
- retinyl-ester [cytosol] => retinyl-ester [extracellular]. Fatty Acid Retinol Efflux, no gene assigned. PMID 1503811.
- Fatty Acid 9-Cis-Retinol [cytosol] => Fatty Acid 9-Cis-Retinol [extracellular]. Fatty Acid Retinol Efflux (9-Cis), no gene assigned. PMID 1503811. Closed in the default model.
- Protein-Linked Serine Or Threonine Residue (O-Glycosylation Site) [Golgi apparatus] => Protein-Linked Serine Or Threonine Residue (O-Glycosylation Site) [lysosome]. Ser/Thr Transport (from Golgi to Lysosome), no gene assigned. PMID 10811962, 11161786. Closed in the default model.
- taurocholate [peroxisome] => taurocholate [cytosol]. Bile Acid Intracellular Transport (EC 3.2.1.26), no gene assigned. Closed in the default model.
- taurochenodeoxycholate [peroxisome] => taurochenodeoxycholate [cytosol]. Bile Acid Intracellular Transport, no gene assigned. Closed in the default model.
- 2 H2O [mitochondria] + thiamin-PP [cytosol] => 2 H2O [cytosol] + thiamin-PP [mitochondria]. Thiamine Diphosphate Transport in via Anion Antiport, Mitochondria, no gene assigned. PMID 12014993.
- 3 H2O [extracellular] + thiamin-PPP [cytosol] => 3 H2O [cytosol] + thiamin-PPP [extracellular]. Thiamine Triphosphate Transport in via Anion Antiport, encoded by SLC19A1. PMID 10542220, 14770311.
- (5Z,8Z,11Z,14Z,17Z)-eicosapentaenoyl-CoA [cytosol] => (5Z,8Z,11Z,14Z,17Z)-eicosapentaenoyl-CoA [peroxisome]. Fatty Acid Intracellular Transport, no gene assigned. Closed in the default model.
- 26-hydroxycholesterol [endoplasmic reticulum] <=> 26-hydroxycholesterol [mitochondria]. 27 Hydroxy Cholesterol Transport, no gene assigned.
- 26-hydroxycholesterol [mitochondria] <=> 26-hydroxycholesterol [cytosol]. Transport of 26-Hydroxycholesterol, Intracellular, no gene assigned.
- 26-hydroxycholesterol [cytosol] => 26-hydroxycholesterol [extracellular]. Transport of 26-Hydroxycholesterol, Extracellular Space, within Lipoproteins, no gene assigned. PMID 10998465.
- cholest-5-ene-3beta,7alpha,24(S)-triol [endoplasmic reticulum] => cholest-5-ene-3beta,7alpha,24(S)-triol [cytosol]. 24 Trihydroxy Cholesterol Transport (EC 6.2.1.7), no gene assigned. Closed in the default model.
- cholest-5-ene-3beta,7alpha,24(S)-triol [cytosol] <=> cholest-5-ene-3beta,7alpha,24(S)-triol [extracellular]. 24 Trihydroxy Cholesterol Transport (EC 6.2.1.7), no gene assigned.
- cholest-5-ene-3beta,7alpha,25-triol [endoplasmic reticulum] <=> cholest-5-ene-3beta,7alpha,25-triol [cytosol]. 25 Trihydroxy Cholesterol Transport (EC 6.2.1.7), no gene assigned.
- cholest-5-ene-3beta,7alpha,25-triol [cytosol] <=> cholest-5-ene-3beta,7alpha,25-triol [extracellular]. 25 Trihydroxy Cholesterol Transport (EC 6.2.1.7), no gene assigned.
- cholest-5-ene-3beta,7alpha,27-triol [endoplasmic reticulum] <=> cholest-5-ene-3beta,7alpha,27-triol [cytosol]. 27 Trihydroxy Cholesterol Transport, no gene assigned.
- cholest-5-ene-3beta,7alpha,27-triol [cytosol] <=> cholest-5-ene-3beta,7alpha,27-triol [extracellular]. 27 Trihydroxy Cholesterol Transport, no gene assigned.
- arachidonate [lysosome] => arachidonate [endoplasmic reticulum]. Transport Reaction, no gene assigned. PMID 11023036, 12739169, 12856180, 12883891, 1554704, 18021224, 4553030, 793184, 8725559, 8781017.
- palmitate [lysosome] => palmitate [endoplasmic reticulum]. Transport Reaction, no gene assigned. PMID 11023036, 12739169, 12856180, 12883891, 1554704, 18021224, 4553030, 793184, 8725559, 8781017. Closed in the default model.
- stearidonic acid [lysosome] => stearidonic acid [endoplasmic reticulum]. Solute Carrier Family 27 (Fatty Acid Transporter), Member 5 Tcdb:4.C.1.1.5 Tcdb:4.C.1.1.8, encoded by SLC27A5. PMID 11023036, 12739169, 12856180, 12883891, 1554704, 18021224, 4553030, 793184, 8725559, 8781017.
- linoleate [lysosome] => linoleate [endoplasmic reticulum]. Vesicular Transport, no gene assigned. PMID 11023036, 12739169, 12856180, 12883891, 1554704, 18021224, 4553030, 793184, 8725559, 8781017.
- choloyl-CoA [endoplasmic reticulum] <=> choloyl-CoA [cytosol]. Postulated Transport Reaction, no gene assigned. PMID 10884298, 6469982.
- choloyl-CoA [cytosol] <=> choloyl-CoA [peroxisome]. MAR01656, no gene assigned. PMID 10884298, 6469982.
- choloyl-CoA [cytosol] + H+ [inner mitochondria] => choloyl-CoA [mitochondria] + H+ [mitochondria]. MAR07758, encoded by DBI.
- 25(R)DHCA-CoA [endoplasmic reticulum] + ATP [endoplasmic reticulum] + H2O [endoplasmic reticulum] => 25(R)DHCA-CoA [peroxisome] + ADP [endoplasmic reticulum] + H+ [endoplasmic reticulum] + Pi [endoplasmic reticulum]. Postulated Transport Reaction, no gene assigned. PMID 12543708, 17034878.
- ATP [peroxisome] + H2O [peroxisome] + taurocholate [peroxisome] => ADP [peroxisome] + H+ [peroxisome] + Pi [peroxisome] + taurocholate [extracellular]. Vesicular Transport, no gene assigned. PMID 12663868, 14716480, 15209530, 15297262, 1599411, 17416343, 9068608. Closed in the default model.
- ATP [peroxisome] + H2O [peroxisome] + taurochenodeoxycholate [peroxisome] => ADP [peroxisome] + H+ [peroxisome] + Pi [peroxisome] + taurochenodeoxycholate [extracellular]. Vesicular Transport, no gene assigned. PMID 15297262, 17416343. Closed in the default model.
- gamma-linolenate [lysosome] => gamma-linolenate [endoplasmic reticulum]. Vesicular Transport (EC 3.1.1.13), no gene assigned. PMID 11023036, 12739169, 12856180, 12883891, 1554704, 18021224, 4553030, 793184, 8725559, 8781017. Closed in the default model.
- oleate [lysosome] => oleate [endoplasmic reticulum]. Vesicular Transport (EC 3.1.1.13), no gene assigned. PMID 11023036, 12739169, 12856180, 12883891, 1554704, 18021224, 4553030, 793184, 8725559, 8781017. Closed in the default model.
- palmitolate [lysosome] => palmitolate [endoplasmic reticulum]. Vesicular Transport (EC 3.1.1.13), no gene assigned. PMID 11023036, 12739169, 12856180, 12883891, 1554704, 18021224, 4553030, 793184, 8725559, 8781017.
- linolenate [lysosome] => linolenate [endoplasmic reticulum]. Vesicular Transport, no gene assigned. PMID 11023036, 12739169, 12856180, 12883891, 1554704, 18021224, 4553030, 793184, 8725559, 8781017.
- dihomo-gamma-linolenate [lysosome] => dihomo-gamma-linolenate [endoplasmic reticulum]. Vesicular Transport, no gene assigned. PMID 11023036, 12739169, 12856180, 12883891, 1554704, 18021224, 4553030, 793184, 8725559, 8781017.
- formaldehyde [extracellular] <=> formaldehyde [cytosol]. Free Diffusion (EC 4.2.1.1), no gene assigned. PMID 10938543, 11493685, 12713833, 12747791, 14640555, 17259996, 17504134, 17826101, 7011879, 7672338.
- formaldehyde [cytosol] <=> formaldehyde [mitochondria]. MAR08532, no gene assigned.
- formaldehyde [cytosol] => formaldehyde [peroxisome]. MAR03867, no gene assigned. Closed in the default model.
- formaldehyde [cytosol] => formaldehyde [lysosome]. MAR08531, no gene assigned. Closed in the default model.
- Pi [cytosol] => Pi [extracellular]. Facilitated Diffusion (EC 4.2.1.1), no gene assigned. PMID 10938543, 11493685, 12713833, 12747791, 14640555, 17259996, 17504134, 17826101, 7011879, 7672338. Closed in the default model.
- palmitoleoyl-CoA [cytosol] => palmitoleoyl-CoA [mitochondria]. Postulated Transport Reaction (EC 2.3.1.86), no gene assigned. Closed in the default model.
- gamma-linolenoyl-CoA [cytosol] <=> gamma-linolenoyl-CoA [endoplasmic reticulum]. Utilized Transport, no gene assigned. PMID 10049700, 10574970, 11389679, 11557028, 11564694, 12824232, 12930836, 14574404, 16288981, 911815.
- dihomo-gamma-linolenoyl-CoA [cytosol] <=> dihomo-gamma-linolenoyl-CoA [endoplasmic reticulum]. Utilized Transport, no gene assigned. PMID 10049700, 10574970, 11389679, 11557028, 11564694, 12824232, 12930836, 14574404, 16288981, 911815.
- 1.5 Na+ [extracellular] + Pi [extracellular] <=> 1.5 Na+ [cytosol] + Pi [cytosol]. Phosphate Transport In/Out via Na+ Symporter, encoded by SLC20A1 or SLC20A2. PMID 12759754.
- O-acetylcarnitine [peroxisome] <=> O-acetylcarnitine [cytosol]. Transport of Acetylcarnitine from Peroxisomes to Cytosol, encoded by SLC25A20. PMID 11257506.
- O-acetylcarnitine [cytosol] <=> O-acetylcarnitine [mitochondria]. O-Acetylcarnintine Transport into Mitochondria via Diffusion (EC 3.1.3.2), encoded by SLC25A20. PMID 14598172, 977593.
- Na+ [cytosol] + O-acetylcarnitine [cytosol] <=> Na+ [extracellular] + O-acetylcarnitine [extracellular]. Transport of O-Acetylcarnitine, encoded by SLC22A5.
- O-acetylcarnitine [extracellular] => O-acetylcarnitine [cytosol]. Transport of Acetyl Carnitine, no gene assigned. Closed in the default model.
- 4,8-dimethylnonanoylcarnitine [peroxisome] <=> 4,8-dimethylnonanoylcarnitine [cytosol]. Transport of Dimethylnonanoylcarnitine from Peroxisomes to Cytosol, encoded by SLC25A20.
- (4Z,7Z,10Z,13Z,16Z)-docosapentaenoyl-CoA [cytosol] + ATP [cytosol] + H2O [cytosol] => (4Z,7Z,10Z,13Z,16Z)-docosapentaenoyl-CoA [peroxisome] + ADP [cytosol] + H+ [cytosol] + Pi [cytosol]. Transport of Docosapentenoylcoa into Peroxisomes., encoded by ABCD1 and ABCD2. PMID 18854420. Closed in the default model.
- ATP [cytosol] + H2O [cytosol] + 13-Docosenoyl Coenzyme A [cytosol] => ADP [cytosol] + H+ [cytosol] + Pi [cytosol] + 13-Docosenoyl Coenzyme A [peroxisome]. Transport of 13-Docosenoylcoa into Peroxisomes, encoded by ABCD1 and ABCD2. PMID 18854420. Closed in the default model.
- ATP [cytosol] + docosanoyl-CoA [cytosol] + H2O [cytosol] => ADP [cytosol] + docosanoyl-CoA [peroxisome] + H+ [cytosol] + Pi [cytosol]. Transport of Behenoylcoa into Peroxisomes, encoded by ABCD1 and ABCD2. PMID 18854420. Closed in the default model.
- (15Z)-tetracosenoyl-CoA [cytosol] + ATP [cytosol] + H2O [cytosol] => (15Z)-tetracosenoyl-CoA [peroxisome] + ADP [cytosol] + H+ [cytosol] + Pi [cytosol]. Transport of Nervonylcoa into Peroxisomes, encoded by ABCD1 and ABCD2. PMID 18854420. Closed in the default model.
- ATP [cytosol] + H2O [cytosol] + phytanoyl-CoA [cytosol] => ADP [cytosol] + H+ [cytosol] + phytanoyl-CoA [peroxisome] + Pi [cytosol]. Transport of Phytanoylcoa from Cytosol to Peroxisomes., encoded by ABCD3. PMID 11356164.
- (6Z,9Z,12Z,15Z)-octadecatetraenoyl-CoA [cytosol] + ATP [cytosol] + H2O [cytosol] => ADP [cytosol] + H+ [cytosol] + Pi [cytosol] + (6Z,9Z,12Z,15Z)-octadecatetraenoyl-CoA [peroxisome]. Transport of Stearidonylcoa into Peroxisomes., encoded by ABCD1. Closed in the default model.
- H+ [extracellular] + D-alanyl-D-alanine [extracellular] => H+ [cytosol] + D-alanyl-D-alanine [cytosol]. Transport of Alanylalanine by the Apical Pept1 Amino Acid Transporters, encoded by SLC15A1. PMID 7858848, 14965252, 14977407, 10330047.
- H+ [extracellular] + carnosine [extracellular] => carnosine [cytosol] + H+ [cytosol]. Transport of L-Carnosine by the Apical Pept1 Amino Acid Transporters, encoded by SLC15A1. PMID 7858848, 14965252, 14977407, 10330047. Closed in the default model.
- carnosine [extracellular] <=> carnosine [cytosol]. Transport of Carnosine, no gene assigned.
- Glycyl-Glycine [extracellular] => Glycyl-Glycine [cytosol]. Transport of Glycyl-Glycine by the Apical Pept1 Amino Acid Transporters, encoded by SLC15A1. PMID 7858848, 14965252, 14977407, 10330047.
- H+ [extracellular] + Glycyl-Phenylalanine [extracellular] => H+ [cytosol] + Glycyl-Phenylalanine [cytosol]. Transport of Glycylphenylalanine by the Apical Pept1 Amino Acid Transporters, encoded by SLC15A1. PMID 7858848, 14965252, 14977407, 10330047. Closed in the default model.
- H+ [extracellular] + Glycylsarcosine [extracellular] => H+ [cytosol] + Glycylsarcosine [cytosol]. Transport of Glycylsarcosine by the Apical Pept1 Amino Acid Transporters, encoded by SLC15A1. PMID 7858848, 14965252, 14977407, 10330047.
- H+ [lysosome] + histidine [lysosome] => H+ [cytosol] + histidine [cytosol]. Transport of L-Histidine by Hpt3 Or Hpt4 Peptide Transporters, encoded by SLC15A3 or SLC15A4. PMID 16289537, 12905028, 17681807.
- H+ [extracellular] + Leucyl-Glycine [extracellular] => H+ [cytosol] + Leucyl-Glycine [cytosol]. Transport of Leucylglycine by the Apical Pept1 Amino Acid Transporters, encoded by SLC15A1. PMID 7858848, 14965252, 14977407, 10330047. Closed in the default model.
- H2O + Leucyl-Glycine => glycine + leucine in the cytosol. Hydrolysis of Leucylglycine, no gene assigned. Closed in the default model.
- alpha-tocopherol [cytosol] + ATP [cytosol] + H2O [cytosol] => ADP [cytosol] + alpha-tocopherol [extracellular] + H+ [cytosol] + Pi [cytosol]. Efflux of Alpha-Tocopherol into the Lyphatics in Chylomicrons, encoded by ABCA1. PMID 15213020, 17320165.
- D-3-amino-isobutanoate [cytosol] <=> D-3-amino-isobutanoate [mitochondria]. Transport of 3Aib_D into Mitochondria, no gene assigned.
- SAH [mitochondria] <=> SAH [cytosol]. Diffusion of S-Adenosyl-L-Homocysteine, no gene assigned. PMID 8283303.
- ubiquinone [extracellular] <=> ubiquinone [cytosol]. Transport of Q10, no gene assigned.
- dATP [cytosol] => dATP [mitochondria]. Transport of dATP into Mitochondria, no gene assigned. PMID 16816105, 17403938. Closed in the default model.
- dCTP [cytosol] => dCTP [mitochondria]. Transport of dCTP into Mitochondria, no gene assigned. PMID 16816105, 17403938. Closed in the default model.
- dGTP [cytosol] => dGTP [mitochondria]. Transport of dGTP into Mitochondria, no gene assigned. PMID 16816105, 17403938. Closed in the default model.
- DHAP [mitochondria] => DHAP [cytosol]. Transport of Dihydroxyacetone Phosphate into Cytosol, no gene assigned. Closed in the default model.
- DHAP [cytosol] => DHAP [peroxisome]. MAR04393, no gene assigned. PMID 17045662. Closed in the default model.
- dTTP [cytosol] => dTTP [mitochondria]. Transport of dTTP into Mitochondria, no gene assigned. PMID 16816105, 17403938. Closed in the default model.
- H2O + FMN => Pi + riboflavin in the extracellular. Acid Phosphatase (FMN), Extracellular, encoded by ACP1 or ALPI. Closed in the default model.
- riboflavin [cytosol] <=> riboflavin [extracellular]. MAR06505, no gene assigned.
- ATP [cytosol] + H2O [cytosol] + riboflavin [extracellular] => ADP [cytosol] + H+ [cytosol] + Pi [cytosol] + riboflavin [cytosol]. MAR08730, encoded by SLC52A3.
- ATP [cytosol] + H2O [cytosol] + riboflavin [cytosol] => ADP [cytosol] + H+ [cytosol] + Pi [cytosol] + riboflavin [extracellular]. Secretion of Riboflavin, encoded by SLC52A1 or SLC52A2. PMID 21854757, 20463145. Closed in the default model.
- H+ [cytosol] + K+ [extracellular] => H+ [extracellular] + K+ [cytosol]. K Transport, no gene assigned. Closed in the default model.
- NAD+ [cytosol] => NAD+ [mitochondria]. Transport of NAD into Mitochondria, no gene assigned. Closed in the default model.
- H2O + pantetheine => pantothenate + cysteamine in the extracellular. (R)-Pantetheine Amidohydrolase, no gene assigned. Closed in the default model.
- O2 + cysteamine => H+ + hypotaurine in the extracellular. Cysteamine:Oxygen Oxidoreductase, Extracellular, no gene assigned. Closed in the default model.
- Na+ [extracellular] + pantothenate [extracellular] => Na+ [cytosol] + pantothenate [cytosol]. MAR04721, encoded by SLC5A6. PMID 10334869, 12603856, 17024033, 9516450.
- pantothenate [cytosol] => pantothenate [extracellular]. Release of Pantothenate, no gene assigned. PMID 21749321.
- ATP [cytosol] + H2O [cytosol] + 2 Na+ [extracellular] + pantothenate [extracellular] => ADP [cytosol] + H+ [cytosol] + 2 Na+ [cytosol] + pantothenate [cytosol] + Pi [cytosol]. MAR08930, encoded by SLC5A6.
- 2 Na+ [extracellular] + pantothenate [extracellular] => 2 Na+ [cytosol] + pantothenate [cytosol]. MAR09607, encoded by SLC5A6.
- ATP [cytosol] + H2O [cytosol] + Na+ [extracellular] + pantothenate [extracellular] => ADP [cytosol] + H+ [cytosol] + Na+ [cytosol] + pantothenate [cytosol] + Pi [cytosol]. Pantothenate Sodium Symporter Ii, encoded by SLC5A6. PMID 10329687, 10334869, 12646417, 15561972, 9516450.
- pantothenate [extracellular] => pantothenate [cytosol]. Transport of (R)-Pantothenate, no gene assigned. Closed in the default model.
- PPi [cytosol] => PPi [mitochondria]. Diphopshate Transporter, Mitochondrial, no gene assigned. Closed in the default model.
- ATP + H+ + phosphopantetheine => PPi + dephospho-CoA in the extracellular. Phosphopantetheine Adenylyltransferase, Extracellular, no gene assigned. Closed in the default model.
- ubiquinol [cytosol] <=> ubiquinol [extracellular]. Transport of Ubiquinol into Lymph, no gene assigned. PMID 17482886.
- S-Sulfo-L-Cysteine [cytosol] => S-Sulfo-L-Cysteine [extracellular]. Secretion of Sulfocysteine into Extracellular Space, no gene assigned. PMID 2621485. Closed in the default model.
- ubiquinol [mitochondria] <=> ubiquinol [cytosol]. Transport of Ubiquinol into Cytosol, no gene assigned.
- ubiquinone [cytosol] <=> ubiquinone [mitochondria]. Transport of Ubiquinone into Mitochondria, no gene assigned.
- 4-hydroxyphenylpyruvate [extracellular] <=> 4-hydroxyphenylpyruvate [cytosol]. Transport of 3- (4-Hydroxyphenyl)Pyruvate, no gene assigned.
- 4-hydroxyphenylpyruvate [cytosol] + H+ [cytosol] => 4-hydroxyphenylpyruvate [mitochondria] + H+ [mitochondria]. MAR06781, no gene assigned. Closed in the default model.
- 3-methyl-2-oxobutyrate [extracellular] <=> 3-methyl-2-oxobutyrate [cytosol]. Transport of 3-Methyl-2-Oxobutanoate, no gene assigned.
- 3-methyl-2-oxobutyrate [cytosol] => 3-methyl-2-oxobutyrate [mitochondria]. MAR03746, no gene assigned. Closed in the default model.
- 3-methyl-2-oxobutyrate [cytosol] + H+ [cytosol] => 3-methyl-2-oxobutyrate [mitochondria] + H+ [mitochondria]. 3-Methyl-2-Oxobutanoate Mitochondrial Transport via Proton Symport, no gene assigned. PMID 8428987. Closed in the default model.
- 2-oxo-3-methylvalerate [extracellular] <=> 2-oxo-3-methylvalerate [cytosol]. Transport of 3-Methyl-2-Oxopentanoate, no gene assigned.
- 2-oxo-3-methylvalerate [cytosol] + H+ [cytosol] => 2-oxo-3-methylvalerate [mitochondria] + H+ [mitochondria]. MAR08093, no gene assigned. Closed in the default model.
- 4-methyl-2-oxopentanoate [extracellular] <=> 4-methyl-2-oxopentanoate [cytosol]. Transport of 4-Methyl-2-Oxopentanoate, no gene assigned.
- 4-methyl-2-oxopentanoate [cytosol] + H+ [cytosol] => 4-methyl-2-oxopentanoate [mitochondria] + H+ [mitochondria]. MAR08099, no gene assigned. Closed in the default model.
- 5-methylthioadenosine [extracellular] <=> 5-methylthioadenosine [cytosol]. Transport of 5-S-Methyl-5-Thioadenosine, no gene assigned.
- 2 Na+ [extracellular] + 5-oxoproline [extracellular] <=> 5-oxoproline [cytosol] + 2 Na+ [cytosol]. Transport of 5-Oxoprolinate, no gene assigned.
- SAH [extracellular] => SAH [cytosol]. Transport of S-Adenosyl-L-Homocysteine, no gene assigned. Closed in the default model.
- AICAR [extracellular] => AICAR [cytosol]. Transport of 5-Amino-1- (5-Phospho-D-Ribosyl)Imidazole-4-Carboxamide (EC 1.1.1.44), no gene assigned. Closed in the default model.
- anthranilate [extracellular] <=> anthranilate [cytosol]. Transport of Anthranilate, no gene assigned.
- N-carbamoyl-L-aspartate [extracellular] => N-carbamoyl-L-aspartate [cytosol]. Transport of N-Carbamoyl-L-Aspartate, no gene assigned. Closed in the default model.
- Na+ [extracellular] + glyceraldehyde [extracellular] <=> glyceraldehyde [cytosol] + Na+ [cytosol]. Transport of Glyceraldehyde, no gene assigned.
- H+ [extracellular] + 3-ureidopropionate [extracellular] => 3-ureidopropionate [cytosol] + H+ [cytosol]. Transport of 3-Ureidopropionate, no gene assigned. Closed in the default model.
- 3-ureidopropionate [extracellular] => 3-ureidopropionate [cytosol]. Transport of 3-Ureidopropionate, no gene assigned. Closed in the default model.
- 4-hydroxy-2-quinolinecarboxylic acid [extracellular] => 4-hydroxy-2-quinolinecarboxylic acid [cytosol]. Transport of Kynurenic Acid, no gene assigned. Closed in the default model.
- 3-hydroxyanthranilate [extracellular] <=> 3-hydroxyanthranilate [cytosol]. Transport of 3-Hydroxyanthranilate, no gene assigned.
- 2-phospho-D-glycerate [extracellular] <=> 2-phospho-D-glycerate [cytosol]. Transport of 2-Phospho-D-Glycerate, no gene assigned.
- phosphocholine [extracellular] <=> phosphocholine [cytosol]. Transport of Choline Phosphate, no gene assigned.
- phosphocholine [cytosol] => phosphocholine [lysosome]. MAR08244, no gene assigned. Closed in the default model.
- phosphocholine [cytosol] => phosphocholine [Golgi apparatus]. MAR08243, no gene assigned. Closed in the default model.
- phosphocholine [cytosol] => phosphocholine [nucleus]. Choline Phosphate Intracellular Transport, no gene assigned. Closed in the default model.
- L-cystathionine [extracellular] <=> L-cystathionine [cytosol]. Transport of Cystine, no gene assigned.
- dCMP [extracellular] <=> dCMP [cytosol]. Transport of dCMP, no gene assigned.
- dCMP [mitochondria] <=> dCMP [cytosol]. DCMPtm, no gene assigned.
- DHAP [extracellular] => DHAP [cytosol]. Transport of Dihydroxyacetone Phosphate, no gene assigned. Closed in the default model.
- dimethylglycine [extracellular] <=> dimethylglycine [cytosol]. Transport of Dimethylglycine, no gene assigned.
- dimethylglycine [cytosol] <=> dimethylglycine [mitochondria]. MAR08438, no gene assigned.
- fumarate [extracellular] <=> fumarate [cytosol]. Transport of Fumarate, no gene assigned.
- fumarate [cytosol] + Pi [mitochondria] => fumarate [mitochondria] + Pi [cytosol]. MAR03971, encoded by SLC25A10.
- sn-glycerol-3-PC [extracellular] <=> sn-glycerol-3-PC [cytosol]. Transport of Glycerophosphocholine, no gene assigned.
- glucuronate [extracellular] <=> glucuronate [cytosol]. Transport of D-Glucuronate, no gene assigned.
- glucuronate [cytosol] + H+ [cytosol] <=> glucuronate [lysosome] + H+ [lysosome]. MAR08887, encoded by SLC17A5.
- glucuronate [cytosol] => glucuronate [endoplasmic reticulum]. MAR08886, no gene assigned.
- xanthine [extracellular] <=> xanthine [cytosol]. Transport of Xanthine, no gene assigned.
- xanthine [cytosol] => xanthine [peroxisome]. MAR04647, no gene assigned. Closed in the default model.
- xanthosine-5-phosphate [extracellular] => xanthosine-5-phosphate [cytosol]. Transport of XMP, no gene assigned. Closed in the default model.
- xanthosine [extracellular] <=> xanthosine [cytosol]. Transport of Xanthosine, no gene assigned.
- 3-phospho-D-glycerate [extracellular] <=> 3-phospho-D-glycerate [cytosol]. Transport of 3-Phospho-D-Glycerate, no gene assigned.
- 3-phospho-D-glycerate [cytosol] <=> 3-phospho-D-glycerate [mitochondria]. MAR04367, no gene assigned. PMID 4358819.
- UDP-glucuronate [extracellular] <=> UDP-glucuronate [cytosol]. Transport of UDP-Glucuronate, no gene assigned.
- UDP-glucuronate [cytosol] + UDP-N-acetylglucosamine [cytosol] => 2 H+ [cytosol] + hyaluronan biosynthesis, precursor 1 [extracellular] + 2 UDP [cytosol]. MAR07568 (EC 2.4.1.212), encoded by HAS3 or HAS1 or HAS2. Closed in the default model.
- hyaluronan biosynthesis, precursor 1 [extracellular] + UDP-glucuronate [cytosol] + UDP-N-acetylglucosamine [cytosol] => 2 H+ [cytosol] + hyaluronate [extracellular] + 2 UDP [cytosol]. MAR07569 (EC 2.4.1.212), encoded by HAS3 or HAS1 or HAS2. Closed in the default model.
- hyaluronate [extracellular] => hyaluronate [lysosome]. MAR07570, no gene assigned.
- UDP-glucuronate [cytosol] => UDP-glucuronate [endoplasmic reticulum]. MAR04123, no gene assigned. PMID 16611737, 18307097. Closed in the default model.
- IMP [extracellular] <=> IMP [cytosol]. Transport of IMP, no gene assigned.
- sn-glycerol-3-phosphate [extracellular] <=> sn-glycerol-3-phosphate [cytosol]. Transport of Glycerophosphoric Acid, no gene assigned.
- Pi [mitochondria] + sn-glycerol-3-phosphate [cytosol] => Pi [cytosol] + sn-glycerol-3-phosphate [mitochondria]. MAR06389, encoded by SLC37A1. PMID 12811562.
- sn-glycerol-3-phosphate [cytosol] => sn-glycerol-3-phosphate [mitochondria]. MAR08891, no gene assigned. Closed in the default model.
- sn-glycerol-3-phosphate [cytosol] => sn-glycerol-3-phosphate [peroxisome]. MAR05414, no gene assigned. PMID 17045662. Closed in the default model.
- Glycerol 2-Phosphate <=> sn-glycerol-3-phosphate in the cytosol. Formation of Glycerol-3-Phosphate (EC 3.1.1.4), no gene assigned. PMID 182119, 3829393.
- nicotinate ribonucleotide [extracellular] => nicotinate ribonucleotide [cytosol]. Transport of Nicotinate D-Ribonucleotide, no gene assigned. Closed in the default model.
- nicotinate ribonucleotide [cytosol] => nicotinate ribonucleotide [nucleus]. MAR04275, no gene assigned. Closed in the default model.